akk_GCF_000020225.1 (Zhangjyfree/fast-mic-manuscript): pentose phosphate pathway (non-oxidative branch) II
Organism: an organism or community that the file does not name
19 reactions and 4 genes.

- PPi + D-fructose-6-phosphate → Phosphate + H+ + D-fructose-1,6-bisphosphate in the cytosol. diphosphate:D-fructose-6-phosphate 1-phosphotransferase (EC 2.7.1.90), encoded by NC_010655_1_1483 or NC_010655_1_1676.
- D-fructose-1,6-bisphosphate ⇌ Glycerone-phosphate + Glyceraldehyde3-phosphate in the cytosol. D-fructose-1,6-bisphosphate D-glyceraldehyde-3-phosphate-lyase (glycerone-phosphate-forming) (EC 4.1.2.13), encoded by NC_010655_1_726.
- Sedoheptulose 1,7-bisphosphate ⇌ Glycerone-phosphate + D-Erythrose4-phosphate in the cytosol. Sedoheptulose 1,7-bisphosphate D-glyceraldehyde-3-phosphate-lyase (EC 4.1.2.13), encoded by NC_010655_1_726.
- D-fructose-1-phosphate ⇌ Glycerone-phosphate + D-Glyceraldehyde in the cytosol. D-Fructose 1-phosphate D-glyceraldehyde-3-phosphate-lyase (EC 4.1.2.13), encoded by NC_010655_1_726.
- 1,6-di-O-phosphonato-beta-D-fructofuranose ⇌ Glycerone-phosphate + Glyceraldehyde3-phosphate in the cytosol. beta-D-fructose-1,6-bisphosphate D-glyceraldehyde-3-phosphate-lyase (glycerone-phosphate-forming) (EC 4.1.2.13), encoded by NC_010655_1_726.
- D-fructose-6-phosphate + Glyceraldehyde3-phosphate ⇌ D-Xylulose5-phosphate + D-Erythrose4-phosphate in the cytosol. D-Fructose 6-phosphate:D-glyceraldehyde-3-phosphate glycolaldehyde transferase (EC 2.2.1.1), encoded by NC_010655_1_533.
- D-Ribulose5-phosphate ⇌ D-Xylulose5-phosphate in the cytosol. D-Ribulose-5-phosphate 3-epimerase (EC 5.1.3.1), no gene assigned.
- Glyceraldehyde3-phosphate + Sedoheptulose7-phosphate ⇌ ribose-5-phosphate + D-Xylulose5-phosphate in the cytosol. Sedoheptulose-7-phosphate:D-glyceraldehyde-3-phosphate glycolaldehyde transferase (EC 2.2.1.1), encoded by NC_010655_1_533.
- ribose-5-phosphate ⇌ D-Ribulose5-phosphate in the cytosol. D-ribose-5-phosphate aldose-ketose-isomerase (EC 5.3.1.6), no gene assigned.
- alpha-D-Ribose 5-phosphate ⇌ D-Ribulose5-phosphate in the cytosol. D-ribose-5-phosphate aldose-ketose-isomerase (EC 5.3.1.6), no gene assigned.
- ribose-5-phosphate + Aminofructose 6-phosphate ⇌ Sedoheptulose7-phosphate + Iminoerythrose 4-phosphate in the cytosol. sedoheptulose-7-phosphate:D-glyceraldehyde-3-phosphate glycolaldehydetransferase (EC 2.2.1.1), encoded by NC_010655_1_533.
- TPP + Sedoheptulose7-phosphate ⇌ ribose-5-phosphate + 2-(1,2-Dihydroxyethyl)-TPP in the cytosol. D-Sedoheptulose-7-phosphate:thiamin diphosphate glycolaldehydetransferase (EC 2.2.1.1), encoded by NC_010655_1_533.
- TPP + D-Xylulose5-phosphate ⇌ Glyceraldehyde3-phosphate + 2-(1,2-Dihydroxyethyl)-TPP in the cytosol. D-xylulose-5-phosphate:thiamin diphosphate glycolaldehydetransferase (EC 2.2.1.1), encoded by NC_010655_1_533.
- Glyceraldehyde3-phosphate + Sedoheptulose7-phosphate ⇌ D-Xylulose5-phosphate + alpha-D-Ribose 5-phosphate in the cytosol. Sedoheptulose-7-phosphate:D-glyceraldehyde-3-phosphate glycolaldehyde transferase (EC 2.2.1.1), encoded by NC_010655_1_533.
- Glyceraldehyde3-phosphate + 6-O-phosphonato-beta-D-fructofuranose ⇌ D-Xylulose5-phosphate + D-Erythrose4-phosphate in the cytosol. beta-D-Fructose 6-phosphate:D-glyceraldehyde-3-phosphate glycolaldehyde transferase (EC 2.2.1.1), encoded by NC_010655_1_533.
- Aminofructose 6-phosphate + alpha-D-Ribose 5-phosphate ⇌ Sedoheptulose7-phosphate + Iminoerythrose 4-phosphate in the cytosol. sedoheptulose-7-phosphate:D-glyceraldehyde-3-phosphate glycolaldehydetransferase (EC 2.2.1.1), encoded by NC_010655_1_533.
- TPP + Sedoheptulose7-phosphate ⇌ 2-(1,2-Dihydroxyethyl)-TPP + alpha-D-Ribose 5-phosphate in the cytosol. D-Sedoheptulose-7-phosphate:thiamin diphosphate glycolaldehydetransferase (EC 2.2.1.1), encoded by NC_010655_1_533.
- PPi + 6-O-phosphonato-beta-D-fructofuranose → Phosphate + H+ + 1,6-di-O-phosphonato-beta-D-fructofuranose in the cytosol. diphosphate:beta-D-fructose-6-phosphate 1-phosphotransferase (EC 2.7.1.90), encoded by NC_010655_1_1483 or NC_010655_1_1676.
- L-ribulose-5-phosphate ⇌ L-Xylulose 5-phosphate in the cytosol. Ribulose Phosphate 3 Epimerase (EC 5.1.3.1), no gene assigned.